Biotin metabolism in Listeria monocytogenes serotype 1/2a (strain 08-5923)
Subsystem of Path2Models BMID000000141212, a genome-scale metabolic model of Listeria monocytogenes serotype 1/2a (strain 08-5923). It holds 10 reactions and 7 genes.
The model assigns no subsystems; reactions are grouped by the KEGG pathway of their KEGG reaction, so a group may be only a fragment of its pathway. Arrows are two-way because the pipeline did not curate directions.

- H(+) + AMP + Holo-[carboxylase] <=> biotinyl-5'-AMP + Apo-[carboxylase] in the intracellular. Biotinyl-5'-AMP:apo-[carboxylase] ligase (AMP-forming) (EC 6.3.4.10, 6.3.4.11, 6.3.4.15, 6.3.4.9), encoded by LM5923_2056. KEGG R05145.
- H(+) + ATP + biotin <=> diphosphate(3-) + biotinyl-5'-AMP in the intracellular. biotin:CoA ligase (AMP-forming) (EC 6.2.1.11, 6.3.4.10, 6.3.4.11, 6.3.4.15, 6.3.4.9), encoded by LM5923_2056. KEGG R01074.
- H(+) + NADPH + 3-Ketoglutaryl-[acp] methyl ester <=> NADP(+) + 3-Hydroxyglutaryl-[acp] methyl ester in the intracellular. 3-hydroxyglutaryl-[acp]-methyl-ester:NADP+ oxidoreductase (EC 1.1.1.100), encoded by LM5923_0042 or LM5923_1487 or LM5923_1960. KEGG R10116.
- H2O + Enoylglutaryl-[acp] methyl ester <=> 3-Hydroxyglutaryl-[acp] methyl ester in the intracellular. 3-hydroxyglutaryl-[acp]-methyl-ester hydro-lyase (EC 4.2.1.59), encoded by LM5923_2668. KEGG R10117.
- H(+) + NADPH + Enoylglutaryl-[acp] methyl ester <=> NADP(+) + Glutaryl-[acp] methyl ester in the intracellular. glutaryl-[acp]-methyl-ester:NADP+ oxidoreductase (EC 1.3.1.10), encoded by LM5923_1005. KEGG R10118.
- CO(2) + holo-[acyl-carrier protein] + 3-Ketopimeloyl-[acp] methyl ester <=> carboxyacetyl-[acyl-carrier protein] + Glutaryl-[acp] methyl ester in the intracellular. glutaryl-[acp]-methyl-ester:malonyl-[acyl-carrier protein] C-acyltransferase (decarboxylating) (EC 2.3.1.179, 2.3.1.41), encoded by LM5923_2355. KEGG R10119.
- CO(2) + holo-[acyl-carrier protein] + 3-Ketoglutaryl-[acp] methyl ester <=> carboxyacetyl-[acyl-carrier protein] + Malonyl-[acp] methyl ester in the intracellular. malonyl-[acyl-carrier protein]-methyl-ester:malonyl-[acyl-carrier protein] C-acyltransferase (EC 2.3.1.179, 2.3.1.41), encoded by LM5923_2355. KEGG R10115.
- H(+) + NADPH + 3-Ketopimeloyl-[acp] methyl ester <=> NADP(+) + 3-Hydroxypimeloyl-[acp] methyl ester in the intracellular. 3-hydroxypimeloyl-[acp]-methyl-ester:NADP+ oxidoreductase (EC 1.1.1.100), encoded by LM5923_0042 or LM5923_1487 or LM5923_1960. KEGG R10120.
- H2O + Enoylpimeloyl-[acp] methyl ester <=> 3-Hydroxypimeloyl-[acp] methyl ester in the intracellular. 3-hydroxypimeloyl-[acp]-methyl-ester hydro-lyase (EC 4.2.1.59), encoded by LM5923_2668. KEGG R10121.
- H(+) + NADPH + Enoylpimeloyl-[acp] methyl ester <=> Pimelyl-[acyl-carrier protein] methyl ester + NADP(+) in the intracellular. pimelyl-[acyl-carrier protein]-methyl-ester:NADP+ oxidoreductase (EC 1.3.1.10), encoded by LM5923_1005. KEGG R10122.

Genes: LM5923_2056, LM5923_0042, LM5923_1487, LM5923_1960, LM5923_2668, LM5923_1005, LM5923_2355